new_model_add_3 (marichards/methanococcus): Purine metabolism
Organism: an organism or community that the file does not name
31 reactions and 24 genes.
The model file names no subsystems; reactions are grouped by the subsystem or pathway that their identifiers have in BiGG, VMH, KEGG or MetaCyc, so a group may be only a fragment of its pathway.

- Reduced thioredoxin + ATP => Oxidized thioredoxin + H2O + dATP in the cytosol. Ribonucleotide reductase: ATP (EC 1.17.4.2), encoded by fig|267377.1.peg.227.
- ATP + dADP <=> ADP + dATP in the cytosol. ATP:nucleoside-diphosphate phosphatransferase (EC 2.7.4.6), encoded by fig|267377.1.peg.283.
- ATP + Inosine <=> ADP + IMP in the cytosol. ATP:inosine 5'-phosphotransferase (EC 2.7.1.73), encoded by fig|267377.1.peg.418.
- H2O + IMP <=> FAICAR in the cytosol. IMP 1,2-hydrolase (decyclizing) (EC 2.1.2.3, 3.5.4.10), encoded by fig|267377.1.peg.1373 or fig|267377.1.peg.1310.
- H2O + NAD + IMP <=> H + NADH + XMP in the cytosol. IMP:NAD+ oxidoreductase (EC 1.1.1.205), encoded by fig|267377.1.peg.133.
- H2O + ATP + L-Glutamine + XMP => H + PPi + L-Glutamate + AMP + GMP in the cytosol. Xanthosine-5'-phosphate:L-glutamine amido-ligase (AMP-forming) (EC 6.3.5.2), encoded by fig|267377.1.peg.894 and fig|267377.1.peg.1445.
- ATP + Guanosine <=> ADP + GMP in the cytosol. ATP:inosine 5'-phosphotransferase (EC 2.7.1.73), encoded by fig|267377.1.peg.418.
- L-Aspartate + GTP + IMP => 2 H + Phosphate + Adenylosuccinate + GDP in the cytosol. IMP:L-aspartate ligase (GDP-forming) (EC 6.3.4.4), encoded by fig|267377.1.peg.1432.
- Adenylosuccinate <=> Fumarate + AMP in the cytosol. N6-(1,2-Dicarboxyethyl)AMP AMP-lyase (EC 4.3.2.2), encoded by fig|267377.1.peg.971.
- SAICAR <=> Fumarate + AICAR in the cytosol. 1-(5'-Phosphoribosyl)-5-amino-4-(N-succinocarboxamide)-imidazole (EC 4.3.2.2), encoded by fig|267377.1.peg.971.
- AICAR + 10-Formyltetrahydrofolate => FAICAR + Tetrahydrofolate in the cytosol. 10-Formyltetrahydrofolate:5'-phosphoribosyl-5-amino-4- (EC 2.1.2.3), encoded by unknown gene.
- H + N-Formyl-GAR + Tetrahydrofolate => GAR + 10-Formyltetrahydrofolate in the cytosol. 10-Formyltetrahydrofolate:5'-phosphoribosylglycinamide (EC 2.1.2.2), encoded by unknown gene.
- 5'-Phosphoribosyl-4-carboxy-5-aminoimidazole + ATP + L-Aspartate => 2 H + Phosphate + ADP + SAICAR in the cytosol. 1-(5-Phosphoribosyl)-5-amino-4-carboxyimidazole:L-aspartate ligase (EC 6.3.2.6), encoded by fig|267377.1.peg.540.
- H2O + ATP + L-Glutamine + N-Formyl-GAR => H + Phosphate + ADP + 5'-Phosphoribosylformylglycinamidine + L-Glutamate in the cytosol. 5'-Phosphoribosylformylglycinamide:L-glutamine amido-ligase (EC 6.3.5.3), encoded by fig|267377.1.peg.178 and (fig|267377.1.peg.179 or fig|267377.1.peg.882) and fig|267377.1.peg.179.
- ATP + 5'-Phosphoribosylformylglycinamidine <=> H + Phosphate + ADP + AIR in the cytosol. 2-(Formamido)-N1-(5-phosphoribosyl)acetamidine cyclo-ligase (EC 6.3.3.1), encoded by fig|267377.1.peg.1254.
- H2O + ADPribose => ribose-5-phosphate + AMP in the cytosol. ADPribose ribophosphohydrolase (EC 3.6.1.-, 3.6.1.13, 3.6.1.21), encoded by fig|267377.1.peg.339.
- ribose-5-phosphate + HYXN => H2O + IMP in the cytosol. 5'-Inosinate phosphoribohydrolase (EC 3.2.2.12), encoded by unknown gene.
- ATP + IDP <=> ADP + ITP in the cytosol. ATP:nucleoside-diphosphate phosphatransferase (EC 2.7.4.6), encoded by fig|267377.1.peg.283.
- Reduced thioredoxin + GTP => Oxidized thioredoxin + H2O + dGTP in the cytosol. Ribonucleotide reductase: GTP (EC 1.17.4.2), encoded by fig|267377.1.peg.227.
- ATP + dGDP <=> ADP + dGTP in the cytosol. ATP:nucleoside-diphosphate phosphatransferase (EC 2.7.4.6), encoded by fig|267377.1.peg.283.
- H2O + L-Glutamine + PRPP => PPi + L-Glutamate + 5-Phosphoribosylamine in the cytosol. 5-Phosphoribosylamine:pyrophosphate phosphoribosyltransferase (EC 2.4.2.14), encoded by fig|267377.1.peg.1146.
- ATP + Glycine + 5-Phosphoribosylamine => H + Phosphate + ADP + GAR in the cytosol. 5-Phospho-D-ribosylamine:glycine ligase (ADP-forming) (EC 6.3.4.13), encoded by fig|267377.1.peg.392.
- H + 5'-Phosphoribosyl-4-carboxy-5-aminoimidazole => CO2 + AIR in the cytosol. 1-(5-Phospho-D-ribosyl)-5-amino-4-imidazolecarboxylate carboxy-lyase (EC 4.1.1.21), encoded by fig|267377.1.peg.282.
- Adenine + PRPP => PPi + AMP in the cytosol. AMP:pyrophosphate phosphoribosyltransferase (EC 2.4.2.7, 2.4.2.8), encoded by fig|267377.1.peg.660 or fig|267377.1.peg.145.
- ATP => PPi + cAMP in the cytosol. ATP pyrophosphate-lyase (cyclizing) (EC 4.6.1.1), encoded by fig|267377.1.peg.1064 or fig|267377.1.peg.1120.
- ATP + GDP <=> ADP + GTP in the cytosol. ATP:nucleoside-diphosphate phosphatransferase (EC 2.7.4.6), encoded by fig|267377.1.peg.283.
- H2O + ATP => H + Phosphate + ADP in the cytosol. ATP phosphohydrolase (protein-secreting) (EC 3.6.1.15, 3.6.1.3, 3.6.1.5), encoded by unknown gene.
- H + 5-Hydroxy-2-oxo-4-ureido-2_5-dihydro-1H-imidazole-5-carboxylate => CO2 + R-Allantoin in the cytosol. rxn04457, encoded by unknown gene.
- H + 5-Hydroxy-2-oxo-4-ureido-2_5-dihydro-1H-imidazole-5-carboxylate => CO2 + Allantoin in the cytosol. rxn04456 (EC 4.1.1.-), encoded by unknown gene.
- H + ATP + Sulfate => PPi + APS in the cytosol. ATP:sulfate adenylyltransferase (EC 2.7.7.4), encoded by fig|267377.1.peg.941.
- ATP + Adenosine => ADP + AMP in the cytosol. ATP:adenosine 5'-phosphotransferase (EC 2.7.1.20, 2.7.1.74), encoded by fig|267377.1.peg.418.